Tyrosine metabolism in Meiothermus ruber (strain ATCC 35948 / DSM 1279 / VKM B-1258 / 21)
Subsystem of Path2Models BMID000000142158, a genome-scale metabolic model of Meiothermus ruber (strain ATCC 35948 / DSM 1279 / VKM B-1258 / 21). It holds 10 reactions and 7 genes.
The model assigns no subsystems; reactions are grouped by the KEGG pathway of their KEGG reaction, so a group may be only a fragment of its pathway. Arrows are two-way because the pipeline did not curate directions.

1. 4-fumarylacetoacetate fumarylhydrolase (MNXR2339_i), EC 3.7.1.2
   H2O + 4-fumarylacetoacetate(2-) <-> H(+) + acetoacetate + fumarate(2-)  (intracellular)
   Genes: MetaCyc_GI6U_2595_MONOMER or MetaCyc_GI6U_2596_MONOMER

2. Succinate-semialdehyde:NADP+ oxidoreductase (MNXR4910_i), EC 1.2.1.16, 1.2.1.79
   2 H(+) + succinate(2-) + NADPH <-> 4-oxobutanoate + H2O + NADP(+)  (intracellular)
   Genes: MetaCyc_GI6U_146_MONOMER

3. 4-hydroxy-2-oxo-heptandioate succinate semialdehyde-lyase (pyruvate-forming) (MNXR59271_i), EC 4.1.2.-, 4.1.2.n4
   4-oxobutanoate + pyruvate <-> 4-hydroxy-2-ketopimelate  (intracellular)
   Genes: MetaCyc_GI6U_1366_MONOMER

4. Succinate-semialdehyde:NAD+ oxidoreductase (MNXR4909_i), EC 1.2.1.16, 1.2.1.24
   2 H(+) + NADH(2-) + succinate(2-) <-> 4-oxobutanoate + H2O + NAD(+)  (intracellular)
   Genes: MetaCyc_GI6U_146_MONOMER

5. 3,4-Dihydroxymandelaldehyde:NAD+ oxidoreductase (MNXR117_i), EC 1.2.1.3, 1.2.1.5
   H(+) + H(+) + NADH(2-) + 3,4-dihydroxymandelate <-> 3,4-dihydroxymandelaldehyde + H2O + NAD(+)  (intracellular)
   Genes: MetaCyc_GI6U_2277_MONOMER

6. 3,4-Dihydroxyphenylacetaldehyde:NAD+ oxidoreductase (MNXR115_i), EC 1.2.1.29, 1.2.1.3, 1.2.1.5
   2 H(+) + NADH(2-) + (3,4-dihydroxyphenyl)acetate <-> 3,4-dihydroxyphenylacetaldehyde + H2O + NAD(+)  (intracellular)
   Genes: MetaCyc_GI6U_2277_MONOMER

7. 3-Methoxy-4-hydroxyphenylglycolaldehyde:NAD+ oxidoreductase (MNXR177_i), EC 1.2.1.3, 1.2.1.5
   2 H(+) + NADH(2-) + vanillylmandelate <-> 3-methoxy-4-hydroxyphenylglycolaldehyde + H2O + NAD(+)  (intracellular)
   Genes: MetaCyc_GI6U_2277_MONOMER

8. 3,4-Dihydroxyphenylacetate:oxygen 2,3-oxidoreductase (decyclizing) (MNXR56777_i), EC 1.13.11.15
   H(+) + 5-Carboxymethyl-2-hydroxymuconic semialdehyde <-> dioxygen + (3,4-dihydroxyphenyl)acetate  (intracellular)
   Genes: MetaCyc_GI6U_1361_MONOMER

9. 4-Hydroxyphenylpyruvate:oxygen oxidoreductase (hydroxylating,decarboxylating) (MNXR120_i), EC 1.13.11.27
   CO(2) + homogentisate <-> 3-(4-hydroxyphenyl)pyruvate + dioxygen  (intracellular)
   Genes: MetaCyc_GI6U_617_MONOMER

10. L-tyrosine:2-oxoglutarate aminotransferase (MNXR32524_i), EC 2.6.1.1, 2.6.1.5, 2.6.1.57, 2.6.1.9
   2-oxoglutarate + L-tyrosine zwitterion <-> 3-(4-hydroxyphenyl)pyruvate + L-glutamate  (intracellular)